Cardiolipin Biosynthesis CL(i-13:0/i-16:0/i-22:0/a-17:0) (SMP0058475, PW059400)

Organism: Homo sapiens
Category: Disease

Description
Cardiolipin (CL) is an important component of the inner mitochondrial membrane where it constitutes about 20% of the total lipid composition. It is essential for the optimal function of numerous enzymes that are involved in mitochondrial energy metabolism. (Wikipedia) Cardiolipin biosynthesis occurs mainly in the mitochondria, but there also exists an alternative synthesis route for CDP-diacylglycerol that takes place in the endoplasmic reticulum. This second route may supplement this pathway. All membrane-localized enzymes are coloured dark green in the image. First, dihydroxyacetone phosphate (or glycerone phosphate) from glycolysis is used by the cytosolic enzyme glycerol-3-phosphate dehydrogenase [NAD(+)] to synthesize sn-glycerol 3-phosphate. Second, the mitochondrial outer membrane enzyme glycerol-3-phosphate acyltransferase esterifies an acyl-group to the sn-1 position of sn-glycerol 3-phosphate to form 1-acyl-sn-glycerol 3-phosphate (lysophosphatidic acid or LPA). Third, the enzyme 1-acyl-sn-glycerol-3-phosphate acyltransferase converts LPA into phosphatidic acid (PA or 1,2-diacyl-sn-glycerol 3-phosphate) by esterifying an acyl-group to the sn-2 position of the glycerol backbone. PA is then transferred to the inner mitochondrial membrane to continue cardiolipin synthesis. Fourth, magnesium-dependent phosphatidate cytidylyltransferase catalyzes the conversion of PA into CDP-diacylglycerol. Fifth, CDP-diacylglycerol--glycerol-3-phosphate 3-phosphatidyltransferase synthesizes phosphatidylglycerophosphate (PGP). Sixth, phosphatidylglycerophosphatase and protein-tyrosine phosphatase dephosphorylates PGP to form phosphatidylglycerol (PG). Last, cardiolipin synthase catalyzes the synthesis of cardiolipin by transferring a phosphatidyl group from a second CDP-diacylglycerol to PG. It requires a divalent metal cation cofactor. Newly synthesized cardiolipins undergo remodeling, a process carried out by the enzyme tafazzin. A mutated tafazzin gene disrupts this post-synthetic remodeling and causes Barth syndrome (BTHS), an X-linked human disease (PMID: 16973164). BTHS patients seem to lack acyl specificity and consequently, many potential cardiolipin species can exist (PMID: 16226238).

Proteins
Phosphatidate cytidylyltransferase 2 (CDS2, O95674); Cardiolipin synthase (CRLS1, Q9UJA2); CDP-diacylglycerol--glycerol-3-phosphate 3-phosphatidyltransferase, mitochondrial (PGS1, Q32NB8); Glycerol-3-phosphate acyltransferase 1, mitochondrial (GPAM, Q9HCL2); Glycerol-3-phosphate dehydrogenase [NAD(+)], cytoplasmic (GPD1, P21695); Phosphatidylglycerophosphatase and protein-tyrosine phosphatase 1 (PTPMT1, Q8WUK0); 1-acyl-sn-glycerol-3-phosphate acyltransferase epsilon (AGPAT5, Q9NUQ2)

Metabolites
CDP-DG(i-13:0/i-16:0); CDP-DG(i-22:0/a-17:0); CL(i-13:0/i-16:0/i-22:0/a-17:0); Coenzyme A; Cytidine monophosphate; Cytidine triphosphate; Dihydroxyacetone phosphate; Glycerol 3-phosphate; Hydrogen Ion; Isohexadecanoyl-CoA; Isotridecanoyl-CoA; LPA(i-13:0/0:0); NAD; NADH; PA(i-13:0/i-16:0); PG(i-13:0/i-16:0); PGP(i-13:0/i-16:0); Phosphate; Pyrophosphate; Water

Steps
1. NADH + Dihydroxyacetone phosphate + Hydrogen Ion => NAD + Glycerol 3-phosphate; catalyst: Glycerol-3-phosphate dehydrogenase [NAD(+)], cytoplasmic (GPD1)
2. Isotridecanoyl-CoA + Glycerol 3-phosphate => Coenzyme A + LPA(i-13:0/0:0); catalyst: Glycerol-3-phosphate acyltransferase 1, mitochondrial (GPAM)
3. LPA(i-13:0/0:0) + Isohexadecanoyl-CoA => Coenzyme A + PA(i-13:0/i-16:0); catalyst: 1-acyl-sn-glycerol-3-phosphate acyltransferase epsilon (AGPAT5)
4. PA(i-13:0/i-16:0) + Cytidine triphosphate => CDP-DG(i-13:0/i-16:0) + Pyrophosphate; catalyst: Phosphatidate cytidylyltransferase 2 (CDS2); EC 2.7.7.41
5. CDP-DG(i-13:0/i-16:0) + Glycerol 3-phosphate => Cytidine monophosphate + PGP(i-13:0/i-16:0); catalyst: CDP-diacylglycerol--glycerol-3-phosphate 3-phosphatidyltransferase, mitochondrial (PGS1); EC 2.7.8.5
6. Water + PGP(i-13:0/i-16:0) => PG(i-13:0/i-16:0) + Phosphate; catalyst: Phosphatidylglycerophosphatase and protein-tyrosine phosphatase 1 (PTPMT1)
7. PG(i-13:0/i-16:0) + CDP-DG(i-22:0/a-17:0) => Cytidine monophosphate + CL(i-13:0/i-16:0/i-22:0/a-17:0); catalyst: Cardiolipin synthase (CRLS1)

Linked pathways
Glycolysis via Dihydroxyacetone phosphate

References
PMID 16678169, PMID 21173190, PMID 22409430, PMID 18238778, PMID 16460752, PMID 24549054, PMID 7772607, PMID 14702039, PMID 17974005